One subsystem of P. pastoris model iMT1026 v3 (27410/group-assignment-2021-group-8-malonic-acid-in-k-phaffii), a genome-scale metabolic model of Komagataella phaffii GS115: 34 reactions and 26 genes.

- 2 ATP + H2O + Bicarbonate + L-Glutamine → 2 ADP + 2 H+ + Phosphate + L-Glutamate + Carbamoyl phosphate in the nucleus. carbamoyl-phosphate synthase (glutamine-hydrolysing), nuclear (EC 6.3.5.5), no gene assigned.
- H2O + NAD+ + N4-Acetylaminobutanal → 2 H+ + NADH + 4-Acetamidobutanoate in the cytosol. N4-Acetylaminobutanal:NAD+ oxidoreductase (EC 1.2.1.3), no gene assigned.
- H2O + 4-Guanidinobutanamide → Ammonium + 4-Guanidinobutanoate in the cytosol. amidase (EC 3.5.1.4), encoded by PAS_chr2-1_0400 or PAS_chr3_0283.
- 2-Oxoglutarate + L-erythro-4-Hydroxyglutamate → L-Glutamate + 4-Hydroxy-2-oxoglutarate in the peroxisome. L-erythro-4-Hydroxyglutamate:2-oxoglutarate aminotransferase, peroxisomal (EC 2.6.1.1), encoded by PAS_chr4_0974.
- 2 H+ + NADPH + L-1-Pyrroline-3-hydroxy-5-carboxylate → NADP + trans-4-Hydroxy-L-proline in the cytosol. L-hydroxyproline reductase (NADP) (EC 1.5.1.2), encoded by PAS_chr4_0398.
- NAD+ + trans-4-Hydroxy-L-proline → 2 H+ + NADH + L-1-Pyrroline-3-hydroxy-5-carboxylate in the mitochondria. L-hydroxyproline dehydrogenase (NAD), mitochondrial (EC 1.5.1.12), encoded by PAS_chr2-2_0496.
- H2O + H+ + L-1-Pyrroline-3-hydroxy-5-carboxylate ⇌ L-4-Hydroxyglutamate semialdehyde in the mitochondria. L-1-Pyrroline-3-hydroxy-5-carboxylate spontaneous conversion to L-4-Hydroxyglutamate semialdehyde, no gene assigned.
- H2O + NAD+ + L-4-Hydroxyglutamate semialdehyde ⇌ 2 H+ + NADH + L-erythro-4-Hydroxyglutamate in the mitochondria. L-4-hydroxyglutamate semialdehyde dehydrogenase, mitochondrial (EC 1.5.1.12), encoded by PAS_chr2-2_0496.
- 2-Oxoglutarate + L-erythro-4-Hydroxyglutamate → L-Glutamate + 4-Hydroxy-2-oxoglutarate in the mitochondria. L-erythro-4-Hydroxyglutamate:2-oxoglutarate aminotransferase, mitochondrial (EC 2.6.1.1), encoded by PAS_chr1-1_0200.
- Acetyl-CoA + L-Glutamate → H+ + CoA + N-Acetyl-L-glutamate in the mitochondria. N-acteylglutamate synthase, mitochondrial (EC 2.3.1.1), encoded by PAS_chr1-4_0215 or PAS_chr3_0176.
- ATP + N-Acetyl-L-glutamate → ADP + N-Acetyl-L-glutamyl 5-phosphate in the mitochondria. acetylglutamate kinase, mitochondrial (EC 2.7.2.8), encoded by PAS_chr2-1_0168.
- H+ + NADPH + N-Acetyl-L-glutamyl 5-phosphate → Phosphate + NADP + N-Acetyl-L-glutamate 5-semialdehyde in the mitochondria. N-acetyl-g-glutamyl-phosphate reductase, irreversible, mitochondrial (EC 1.2.1.38), encoded by PAS_chr2-1_0168.
- L-Glutamate + N-Acetyl-L-glutamate 5-semialdehyde → 2-Oxoglutarate + N-Acetylornithine in the mitochondria. acteylornithine transaminase, irreversible, mitochondrial (EC 2.6.1.11), encoded by PAS_chr4_0645.
- L-Glutamate + N-Acetylornithine → N-Acetyl-L-glutamate + Ornithine in the mitochondria. ornithine transacetylase, irreversible, mitochondrial (EC 2.3.1.35), encoded by PAS_chr3_0176.
- 2 H2O + NAD+ + L-1-Pyrroline-3-hydroxy-5-carboxylate → H+ + NADH + L-erythro-4-Hydroxyglutamate in the mitochondria. L-1-pyrroline-3-hydroxy-5-carboxylate dehydrogenase (EC 1.5.1.12), encoded by PAS_chr2-2_0496.
- NADP + trans-4-Hydroxy-L-proline → 2 H+ + NADPH + L-1-Pyrroline-3-hydroxy-5-carboxylate in the mitochondria. L-hydroxyproline dehydrogenase (NADP), mitochondrial (EC 1.5.1.12), encoded by PAS_chr2-2_0496.
- H2O + L-Glutamine + 2 ATP + Bicarbonate → 2 H+ + Phosphate + L-Glutamate + 2 ADP + Carbamoyl phosphate in the cytosol. carbamoyl-phosphate synthase (glutamine-hydrolysing) (EC 6.3.5.5), encoded by (PAS_chr4_0138 and PAS_chr3_0799) or PAS_chr2-2_0142.
- Ornithine + Carbamoyl phosphate → H+ + Phosphate + L-Citrulline in the cytosol. ornithine carbamoyltransferase, irreversible (EC 2.1.3.3), encoded by PAS_chr3_0623.
- ATP + L-Aspartate + L-Citrulline ⇌ Diphosphate + H+ + AMP + N(omega)-(L-Arginino)succinate in the cytosol. argininosuccinate synthase, reversible (EC 6.3.4.5), encoded by PAS_chr3_0216.
- N(omega)-(L-Arginino)succinate ⇌ L-Arginine + Fumarate in the cytosol. argininosuccinate lyase (EC 4.3.2.1), encoded by PAS_chr1-1_0389.
- H2O + L-Arginine → Urea + Ornithine in the cytosol. arginase (EC 3.5.3.1), encoded by PAS_chr2-2_0288 or PAS_chr4_0684.
- H+ + Ornithine → CO2 + Putrescine in the cytosol. Ornithine Decarboxylase (EC 4.1.1.17), encoded by PAS_chr3_0417.
- S-Adenosylmethioninamine + Putrescine → H+ + 5-Methylthioadenosine + Spermidine in the cytosol. spermidine synthase (EC 2.5.1.16), encoded by PAS_chr2-1_0885 or PAS_chr4_0648.
- H2O [cytosol] + Ubiquinone-6 [mitochondria] + Spermidine [cytosol] → Ubiquinol-6 [mitochondria] + 4-Aminobutanal [cytosol] + 1,3-Diaminopropane [cytosol]. deoxyhypusine synthase, cytosolic/mitochondrial (EC 1.5.99.6), encoded by PAS_chr1-3_0211.
- S-Adenosylmethioninamine + Spermidine → H+ + 5-Methylthioadenosine + Spermine in the cytosol. spermine synthase (EC 2.5.1.16), encoded by PAS_chr2-1_0885 or PAS_chr4_0648.
- 2-Oxoglutarate + Ornithine → L-Glutamate + L-Glutamate 5-semialdehyde in the cytosol. ornithine transaminase (EC 2.6.1.13), encoded by PAS_chr3_0410.
- L-Glutamate 5-semialdehyde ⇌ H2O + H+ + 1-Pyrroline-5-carboxylate in the cytosol. L-glutamate 5-semialdehyde dehydratase, reversible, no gene assigned.
- 2 H+ + NADPH + 1-Pyrroline-5-carboxylate → NADP + L-Proline in the cytosol. pyrroline-5-carboxylate reductase (EC 1.5.1.2), encoded by PAS_chr4_0398.
- L-Glutamate + ATP → ADP + L-Glutamate 5-phosphate in the cytosol. glutamate 5-kinase (EC 2.7.2.11), encoded by PAS_chr3_0294.
- H+ + NADH + L-Glutamate 5-phosphate → Phosphate + NAD+ + L-Glutamate 5-semialdehyde in the cytosol. glutamate-5-semialdehyde dehydrogenase (EC 1.2.1.41), encoded by PAS_chr4_0665.
- H+ + NADPH + L-Glutamate 5-phosphate → Phosphate + NADP + L-Glutamate 5-semialdehyde in the cytosol. glutamate-5-semialdehyde dehydrogenase (EC 1.2.1.41), encoded by PAS_chr4_0665.
- 2-Oxoglutarate + L-erythro-4-Hydroxyglutamate → L-Glutamate + 4-Hydroxy-2-oxoglutarate in the cytosol. L-erythro-4-Hydroxyglutamate:2-oxoglutarate aminotransferase (EC 2.6.1.1), encoded by PAS_chr4_0645 or PAS_chr4_0974.
- 2 H+ + NADH + L-1-Pyrroline-3-hydroxy-5-carboxylate → NAD+ + trans-4-Hydroxy-L-proline in the cytosol. L-hydroxyproline reductase (NAD) (EC 1.5.1.2), encoded by PAS_chr4_0398.
- NAD+ + L-Proline → 2 H+ + NADH + 1-Pyrroline-5-carboxylate in the mitochondria. proline oxidase (NAD), mitochondrial (EC 1.5.99.8), encoded by PAS_chr1-3_0269.

Genes: PAS_chr2-2_0496, PAS_chr2-1_0400, PAS_chr3_0283, PAS_chr1-3_0211, PAS_chr1-1_0200, PAS_chr4_0974, PAS_chr4_0665, PAS_chr4_0398, PAS_chr2-1_0168, PAS_chr1-4_0215, PAS_chr3_0176, PAS_chr4_0645, PAS_chr2-2_0288, PAS_chr4_0684, PAS_chr1-1_0389, PAS_chr3_0216, PAS_chr4_0138, PAS_chr3_0799, PAS_chr2-2_0142, PAS_chr3_0294, PAS_chr3_0623, PAS_chr3_0417, PAS_chr3_0410, PAS_chr1-3_0269, PAS_chr2-1_0885, PAS_chr4_0648

Subsystem: Arginine and Proline Metabolism